AGORA2 Staphylococcus aureus subsp aureus 21264: Cell wall biosynthesis
Organism: Staphylococcus aureus subsp aureus 21264
74 reactions and 32 genes.

1. CDP-glycerol polyglycerophosphate glycerophosphotransferase
   N-Acetyl-beta-D-mannosaminyl-1,4-N-acetyl-D- glucosaminyldiphosphoundecaprenol + 45 CDPglycerol <-> 45 CMP + 45 H+ + Prenol-45n teichoic acid  (cytosol)
   Genes: unknown gene and SA21264_RS12375
   MetaNetX MNXR28650

2. D-alanine-polyphosphoribitol ligase
   45 D-alanine + 45 ATP + Prenol-45n teichoic acid -> 45 AMP + 45 H2O + 45 Diphosphate + Prenol-45n teichoic acid-alanine substituted  (cytosol)
   Genes: SA21264_RS13010 and SA21264_RS13015 and SA21264_RS13020 and SA21264_RS13005
   MetaNetX MNXR28649

3. Teichoic acid D-alanine substituted export
   Peptidoglycan polymer (n-1 subunits) + Prenol-45n teichoic acid-alanine substituted <-> glycerol teichoic acid (n=45), linked, D-ala substituted + Undecaprenyl phosphate  (cytosol)
   Genes: (SA21264_RS12585 or SA21264_RS12380) and (SA21264_RS12385 or SA21264_RS12590)
   MetaNetX MNXR28654

4. UDP-N-acetylglucosamine:undecaprenylphosphate N-acetylglucosamine -1-phosphate transferase, EC 2.7.8.33
   UDP-N-acetyl-alpha-D-glucosamine(2-) + Undecaprenyl phosphate -> UMP + Undecaprenyl diphospho N-acetyl-glucosamine  (cytosol)
   Genes: SA21264_RS11860
   MetaNetX MNXR81467

5. Minor teichoic acid synthesis (n=30)
   H2O + 30 UDP-N-acetyl-D-galactosamine(2-) + 30 UDPglucose <-> minor teichoic acid (acetylgalactosamine glucose phosphate, n=30) + 30 UDP + 30 UMP  (cytosol)
   MetaNetX MNXR84311

6. teichuronic acid n=45 unlinked GalNAc-GlcA repeated
   45 UDP-N-acetyl-D-galactosamine(2-) + 45 UDP-D-glucuronate <-> 45 H+ + teichuronic acid (GlcA + GalNac, 45 repeating unit) + 45 UDP + 45 UMP  (cytosol)
   Genes: unknown genes and SA21264_RS13685 and unknown genes
   MetaNetX MNXR67395

7. phospho-N-acetylmuramoyl-pentapeptide-transferase (gamma-glutamate), EC 2.7.8.13
   UDP-N-acetylmuramoyl-L-alanyl-gamma-D-glutamyl-L-lysyl-D-alanyl-D-alanine + Undecaprenyl phosphate -> Undecaprenyl-diphospho-N-acetylmuramoyl-L-alanyl-gamma-D-glutamyl-L-lysyl-D-alanyl-D-alanine + UMP  (cytosol)
   Genes: SA21264_RS10345
   MetaNetX MNXR55822

8. UDP-N-acetylglucosamine-N-acetylmuramyl-(pentapeptide)pyrophosphoryl-undecaprenol N-acetylglucosamine transferase, EC 2.4.1.227
   Undecaprenyl-diphospho-N-acetylmuramoyl-L-alanyl-gamma-D-glutamyl-L-lysyl-D-alanyl-D-alanine + UDP-N-acetyl-alpha-D-glucosamine(2-) -> H+ + Undecaprenyl-diphospho-N-acetylmuramoyl-(N-acetylglucosamine)-L-alanyl-gamma-D-glutamyl-L-lysyl-D-alanyl-D-alanine + UDP  (cytosol)
   Genes: SA21264_RS15045
   MetaNetX MNXR55984

9. glutamine synthetase (uaaGgla), EC 6.3.1.2
   ATP + Ammonium + Undecaprenyl-diphospho-N-acetylmuramoyl-(N-acetylglucosamine)-L-alanyl-gamma-D-glutamyl-L-lysyl-D-alanyl-D-alanine -> ADP + H+ + phosphate + Undecaprenyl-diphospho-N-acetylmuramoyl-(N-acetylglucosamine)-L-alanyl-D-isoglutaminyl-L-lysyl-D-alanyl-D-alanine  (cytosol)
   Genes: SA21264_RS17170
   MetaNetX MNXR83020

10. phospho-N-acetylmuramoyl-pentapeptide-transferase (meso-2,6-diaminopimelate), EC 2.7.8.13
   Undecaprenyl phosphate + UDP-N-acetylmuramoyl-L-alanyl-D-glutamyl-meso-2,6-diaminopimeloyl-D-alanyl-D-alanine -> Undecaprenyl-diphospho-N-acetylmuramoyl-L-alanyl-D-glutamyl-meso-2,6-diaminopimeloyl-D-alanyl-D-alanine + UMP  (cytosol)
   Genes: SA21264_RS10345
   MetaNetX MNXR4101

11. UDP-N-acetylglucosamine-N-acetylmuramyl-(pentapeptide)pyrophosphoryl-undecaprenol N-acetylglucosamine transferase, EC 2.4.1.227
   UDP-N-acetyl-alpha-D-glucosamine(2-) + Undecaprenyl-diphospho-N-acetylmuramoyl-L-alanyl-D-glutamyl-meso-2,6-diaminopimeloyl-D-alanyl-D-alanine -> H+ + Undecaprenyl-diphospho-N-acetylmuramoyl-(N-acetylglucosamine)-L-ala-D-glu-meso-2,6-diaminopimeloyl-D-ala-D-ala + UDP  (cytosol)
   Genes: SA21264_RS15045
   MetaNetX MNXR55985

12. glutamine synthetase (uaagmda), EC 6.3.1.2
   ATP + Ammonium + Undecaprenyl-diphospho-N-acetylmuramoyl-(N-acetylglucosamine)-L-ala-D-glu-meso-2,6-diaminopimeloyl-D-ala-D-ala -> ADP + H+ + phosphate + Undecaprenyl-diphospho-N-acetylmuramoyl-(N-acetylglucosamine)-L-alanyl-D-glutaminyl-meso-2,6-diaminopimeloyl-D-alanyl-D-alanine  (cytosol)
   Genes: SA21264_RS17170
   MetaNetX MNXR83021

13. Peptidoglycan subunit synthesis
   Peptidoglycan polymer (n-1 subunits) + H+ + Undecaprenyl-diphospho-N-acetylmuramoyl-(N-acetylglucosamine)-L-ala-D-glu-meso-2,6-diaminopimeloyl-D-ala-D-ala -> Peptidoglycan polymer (n subunits) + CO2 + Undecaprenyl diphosphate  (cytosol)
   Genes: SA21264_RS11300 or SA21264_RS08485
   MetaNetX MNXR67415

14. undecaprenyl-diphosphatase, EC 3.6.1.27
   H2O + Undecaprenyl diphosphate -> H+ + phosphate + Undecaprenyl phosphate  (cytosol)
   Genes: SA21264_RS04385
   MetaNetX MNXR55989

15. Teichoic acid glucose substituted export
   Peptidoglycan polymer (n-1 subunits) + Prenol-45n teichoic acid-glucose substituted <-> glycerol teichoic acid (n=45), linked, glucose substituted + Undecaprenyl phosphate  (cytosol)
   Genes: (SA21264_RS12590 or SA21264_RS12385) and (SA21264_RS12380 or SA21264_RS12585)
   MetaNetX MNXR28653

16. Teichoic acid unsubstituted export
   Peptidoglycan polymer (n-1 subunits) + Prenol-45n teichoic acid <-> glycerol teichoic acid (n=45), linked, unsubstituted + Undecaprenyl phosphate  (cytosol)
   Genes: (SA21264_RS12585 or SA21264_RS12380) and (SA21264_RS12385 or SA21264_RS12590)
   MetaNetX MNXR28652

17. Polyglycerol-phosphate alpha-glucosyltransferase
   Prenol-45n teichoic acid + 45 UDPglucose <-> 45 H+ + Prenol-45n teichoic acid-glucose substituted + 45 UDP  (cytosol)
   Genes: SA21264_RS16105 or SA21264_RS14460 or SA21264_RS14465
   MetaNetX MNXR80491

18. glucosamine-1-phosphate N-acetyltransferase, EC 2.3.1.157
   Acetyl-CoA + D-Glucosamine 1-phosphate -> N-Acetyl-D-glucosamine 1-phosphate + CoA + H+  (cytosol)
   Genes: 904746.3.1555_5_4.peg
   MetaNetX MNXR2417

19. glutamine synthetase (uaaAgld), EC 6.3.1.2
   ATP + Ammonium + Undecaprenyl-diphospho-N-acetylmuramoyl-(N-acetylglucosamine)-L-alanyl-D-glutamyl-L-lysyl-D-alanyl-D-alanine -> ADP + H+ + phosphate + Undecaprenyl-diphospho-N-acetylmuramoyl-(N-acetylglucosamine)-L-alanyl-D-glutaminyl-L-lysyl-D-alanyl-D-alanine  (cytosol)
   Genes: SA21264_RS17170
   MetaNetX MNXR83019

20. Hexadecanoyl(palmitoyl)-glycerol-3-phosphate O-acyltransferase
   Glycerol 3-phosphate + fa6coa,Iso-C16:0 CoA Isohexadecanoyl-CoA <-> 1-hexadecanoyl-sn-glycerol 3-phosphate + CoA  (cytosol)
   Genes: SA21264_RS09955 and SA21264_RS17565
   MetaNetX MNXR80496

21. isoheptadecanoyl-UDP-glucosyltransferase (monoglucosyl)
   1,2-Diisoheptadecanoyl-sn-glycerol + UDPglucose <-> H+ + Monoglucosyl-1,2 diisoheptadecanoylglycerol + UDP  (cytosol)
   Genes: SA21264_RS16010
   MetaNetX MNXR80528

22. isoheptadecanoyl-UDP-glucosyltransferase (diglucosyl)
   Monoglucosyl-1,2 diisoheptadecanoylglycerol + UDPglucose <-> Diglucosyl-1,2 diisoheptadecanoylglycerol + H+ + UDP  (cytosol)
   Genes: SA21264_RS16010
   MetaNetX MNXR80519

23. isoheptadecanoyl-lipoteichoic acid synthesis (n=24), linked, unsubstituted, EC 2.7.8.12
   24 CDPglycerol + Diglucosyl-1,2 diisoheptadecanoylglycerol <-> 24 CMP + 24 H+ + Isoheptadecanoyllipoteichoic acid (n=24), linked, unsubstituted  (cytosol)
   MetaNetX MNXR28749

24. Isoheptadecanoyl-lipoteichoic acid synthesis n=24 linked glucose substituted
   Isoheptadecanoyllipoteichoic acid (n=24), linked, unsubstituted + 24 UDPglucose <-> 24 H+ + Isoheptadecanoyllipoteichoic acid (n=24), linked, glucose substituted + 24 UDP  (cytosol)
   Genes: SA21264_RS16105 or SA21264_RS14465 or SA21264_RS14460
   MetaNetX MNXR80537

25. Isoheptadecanoyl-lipoteichoic acid synthesis n=24 unlinked D-alanine substituted
   24 D-alanine + 24 ATP + Isoheptadecanoyllipoteichoic acid (n=24), linked, unsubstituted -> 24 AMP + 24 H2O + Isoheptadecanoyllipoteichoic acid (n=24), linked, D-alanine substituted + 24 Diphosphate  (cytosol)
   Genes: SA21264_RS13005
   MetaNetX MNXR28776

26. isoheptadecanoyl-lipoteichoic acid synthesis (n=24), linked, N-acetylglucosamine substituted, EC 2.7.8.-
   Isoheptadecanoyllipoteichoic acid (n=24), linked, unsubstituted + 24 UDP-N-acetyl-alpha-D-glucosamine(2-) <-> 24 H+ + Isoheptadecanoyllipoteichoic acid (n=24), linked, N-acetyl-D-glucosamine + 24 UDP  (cytosol)
   Genes: SA21264_RS11860
   MetaNetX MNXR67457

27. isopentadecanoyl-UDP-glucosyltransferase (monoglucosyl)
   1,2-Diisopentadecanoyl-sn-glycerol + UDPglucose <-> H+ + Monoglucosyl-1,2 diisopentadecanoylglycerol + UDP  (cytosol)
   Genes: SA21264_RS16010
   MetaNetX MNXR80531

28. isopentadecanoyl-UDP-glucosyltransferase (diglucosyl)
   Monoglucosyl-1,2 diisopentadecanoylglycerol + UDPglucose <-> Diglucosyl-1,2 diisopentadecanoylglycerol + H+ + UDP  (cytosol)
   Genes: SA21264_RS16010
   MetaNetX MNXR80522

29. isotetradecanoyl-UDP-glucosyltransferase (monoglucosyl)
   1,2-Diisotetradecanoyl-sn-glycerol + UDPglucose <-> H+ + Monoglucosyl-1,2 diisotetradecanoylglycerol + UDP  (cytosol)
   Genes: SA21264_RS16010
   MetaNetX MNXR80530

30. isotetradecanoyl-UDP-glucosyltransferase (diglucosyl)
   Monoglucosyl-1,2 diisotetradecanoylglycerol + UDPglucose <-> Diglucosyl-1,2 diisotetradecanoylglycerol + H+ + UDP  (cytosol)
   Genes: SA21264_RS16010
   MetaNetX MNXR80521

31. isohexadecanoyl-UDP-glucosyltransferase (monoglucosyl)
   1,2-Diisohexadecanoyl-sn-glycerol + UDPglucose <-> H+ + Monoglucosyl-1,2 diisohexadecanoylglycerol + UDP  (cytosol)
   Genes: SA21264_RS16010
   MetaNetX MNXR80533

32. isohexadecanoyl-UDP-glucosyltransferase (diglucosyl)
   Monoglucosyl-1,2 diisohexadecanoylglycerol + UDPglucose <-> Diglucosyl-1,2 diisohexadecanoylglycerol + H+ + UDP  (cytosol)
   Genes: SA21264_RS16010
   MetaNetX MNXR80524

33. Myristoyl-UDP-glucosyltransferase monoglucosyl
   1,2-Diacyl-sn-glycerol (ditetradecanoyl, n-C14:0) + UDPglucose <-> H+ + Monoglucosyl-1,2 dimyristoylglycerol + UDP  (cytosol)
   Genes: SA21264_RS16010
   MetaNetX MNXR80526

34. Myristoyl-UDP-glucosyltransferase diglucosyl
   Monoglucosyl-1,2 dimyristoylglycerol + UDPglucose <-> Diglucosyl-1,2 dimyristoylglycerol + H+ + UDP  (cytosol)
   Genes: SA21264_RS16010
   MetaNetX MNXR80517

35. phosphoglucosamine mutase, EC 5.4.2.10
   D-Glucosamine 1-phosphate <-> D-Glucosamine 6-phosphate  (cytosol)
   Genes: 904746.3.1242_3.peg or 904746.3.381_3.peg
   MetaNetX MNXR4183

36. Palmitoyl-UDP-glucosyltransferase monoglucosyl
   1,2-Diacyl-sn-glycerol (dihexadecanoyl, n-C16:0) + UDPglucose <-> H+ + Monoglucosyl-1,2 dipalmitoylglycerol + UDP  (cytosol)
   Genes: SA21264_RS16010
   MetaNetX MNXR80525

37. Palmitoyl-UDP-glucosyltransferase diglucosyl
   Monoglucosyl-1,2 dipalmitoylglycerol + UDPglucose <-> Diglucosyl-1,2 dipalmitoylglycerol + H+ + UDP  (cytosol)
   Genes: SA21264_RS16010
   MetaNetX MNXR80516

38. Stearoyl-glycerol-3-phosphate O-acyltransferase
   Glycerol 3-phosphate + Stearoyl-CoA (n-C18:0CoA) -> 1-octadecanoyl-sn-glycerol 3-phosphate + CoA  (cytosol)
   Genes: SA21264_RS17565 and SA21264_RS09955
   MetaNetX MNXR92341

39. Stearoyl-UDP-glucosyltransferase monoglucosyl
   1,2-Diacyl-sn-glycerol (dioctadecanoyl, n-C18:0) + UDPglucose -> H+ + Monoglucosyl-1,2 distearoylglycerol + UDP  (cytosol)
   Genes: SA21264_RS16010
   MetaNetX MNXR94335

40. Stearoyl-UDP-glucosyltransferase diglucosyl
   Monoglucosyl-1,2 distearoylglycerol + UDPglucose -> Diglucosyl-1,2 distearoylglycerol + H+ + UDP  (cytosol)
   Genes: SA21264_RS16010
   MetaNetX MNXR80518

41. stearoyl-lipoteichoic acid synthesis (n=24), linked, unsubstituted, EC 2.7.8.12
   24 CDPglycerol + Diglucosyl-1,2 distearoylglycerol <-> 24 CMP + 24 H+ + Stearoyllipoteichoic acid (n=24), linked, unsubstituted  (cytosol)
   MetaNetX MNXR28748

42. Stearoyl-lipoteichoic acsd synthesis n=24 linked glucose substituted
   Stearoyllipoteichoic acid (n=24), linked, unsubstituted + 24 UDPglucose <-> 24 H+ + Stearoyllipoteichoic acid (n=24), linked, glucose substituted + 24 UDP  (cytosol)
   Genes: SA21264_RS14465 or SA21264_RS14460 or SA21264_RS16105
   MetaNetX MNXR80536

43. Stearoyl-lipoteichoic acid synthesis n=24 unlinked D-alanine substituted
   24 D-alanine + 24 ATP + Stearoyllipoteichoic acid (n=24), linked, unsubstituted -> 24 AMP + 24 H2O + 24 Diphosphate + Stearoyllipoteichoic acid (n=24), linked, D-alanine substituted  (cytosol)
   Genes: SA21264_RS13005
   MetaNetX MNXR28775

44. stearoyl-lipoteichoic acid synthesis (n=24), linked, N-acetylglucosamine substituted, EC 2.7.8.-
   Stearoyllipoteichoic acid (n=24), linked, unsubstituted + 24 UDP-N-acetyl-alpha-D-glucosamine(2-) <-> 24 H+ + Stearoyllipoteichoic acid (n=24), linked, N-acetyl-D-glucosamine + 24 UDP  (cytosol)
   Genes: SA21264_RS11860
   MetaNetX MNXR67456

45. Tetradecanoyl-CoA(myristoyl)-glycerol-3-phosphate O-acyltransferase
   Glycerol 3-phosphate + Tetradecanoyl-CoA (n-C14:0CoA) <-> 1-tetradecanoyl-sn-glycerol 3-phosphate + CoA  (cytosol)
   Genes: SA21264_RS09955 and SA21264_RS17565
   MetaNetX MNXR28660

46. anteisoheptadecanoyl-lipoteichoic acid synthesis (n=24), linked, unsubstituted, EC 2.7.8.12
   24 CDPglycerol + Diglucosyl-1,2 dianteisoheptadecanoylglycerol <-> Anteisoheptadecanoyllipoteichoic acid (n=24), linked, unsubstituted + 24 CMP + 24 H+  (cytosol)
   MetaNetX MNXR28750

47. Anteisoheptadecanoyl-lipoteichoic acid synthesis n=24 linked glucose substituted
   Anteisoheptadecanoyllipoteichoic acid (n=24), linked, unsubstituted + 24 UDPglucose <-> Anteisoheptadecanoyllipoteichoic acid (n=24), linked, glucose substituted + 24 H+ + 24 UDP  (cytosol)
   Genes: SA21264_RS14465 or SA21264_RS14460 or SA21264_RS16105
   MetaNetX MNXR80538

48. Anteisoheptadecanoyl-lipoteichoic acid synthesis n=24 unlinked D-alanine substituted
   Anteisoheptadecanoyllipoteichoic acid (n=24), linked, unsubstituted + 24 D-alanine + 24 ATP -> Anteisoheptadecanoyllipoteichoic acid (n=24), linked, D-alanine substituted + 24 AMP + 24 H2O + 24 Diphosphate  (cytosol)
   Genes: SA21264_RS13005
   MetaNetX MNXR28777

49. anteisoheptadecanoyl-lipoteichoic acid synthesis (n=24), linked, N-acetylglucosamine substituted, EC 2.7.8.-
   Anteisoheptadecanoyllipoteichoic acid (n=24), linked, unsubstituted + 24 UDP-N-acetyl-alpha-D-glucosamine(2-) <-> Anteisoheptadecanoyllipoteichoic acid (n=24), linked, N-acetyl-D-glucosamine + 24 H+ + 24 UDP  (cytosol)
   Genes: SA21264_RS11860
   MetaNetX MNXR67458

50. Myristoyl-lipoteichoic acid synthesis n=24 linked glucose substituted
   Myristoyllipoteichoic acid (n=24), linked, unsubstituted + 24 UDPglucose <-> 24 H+ + Myristoyllipoteichoic acid (n=24), linked, glucose substituted + 24 UDP  (cytosol)
   Genes: SA21264_RS14460 or SA21264_RS14465 or SA21264_RS16105
   MetaNetX MNXR80535

51. Palmitoyl-lipoteichoic acid synthesis n=24 linked glucose substituted
   Palmitoyllipoteichoic acid (n=24), linked, unsubstituted + 24 UDPglucose <-> 24 H+ + Palmitoyllipoteichoic acid (n=24), linked, glucose substituted + 24 UDP  (cytosol)
   Genes: SA21264_RS16105 or SA21264_RS14460 or SA21264_RS14465
   MetaNetX MNXR80534

52. Anteisopentadecanoyl-lipoteichoic acid synthesis n=24 linked glucose substituted
   Anteisopentadecanoyllipoteichoic acid (n=24), linked, unsubstituted + 24 UDPglucose <-> Anteisopentadecanoyllipoteichoic acid (n=24), linked, glucose substituted + 24 H+ + 24 UDP  (cytosol)
   Genes: SA21264_RS16105 or SA21264_RS14465 or SA21264_RS14460
   MetaNetX MNXR80541

53. Isotetradecanoyl-lipoteichoic acid synthesis n=24 linked glucose substituted
   Isotetradecanoyllipoteichoic acid (n=24), linked, unsubstituted + 24 UDPglucose <-> 24 H+ + Isotetradecanoyllipoteichoic acid (n=24), linked, glucose substituted + 24 UDP  (cytosol)
   Genes: SA21264_RS16105 or SA21264_RS14460 or SA21264_RS14465
   MetaNetX MNXR80539

54. Isopentadecanoyl-lipoteichoic acid synthesis n=24 linked glucose substituted
   Isopentadecanoyllipoteichoic acid (n=24), linked, unsubstituted + 24 UDPglucose <-> 24 H+ + Isopentadecanoyllipoteichoic acid (n=24), linked, glucose substituted + 24 UDP  (cytosol)
   Genes: SA21264_RS16105 or SA21264_RS14465 or SA21264_RS14460
   MetaNetX MNXR80540

55. Isohexadecanoyl-lipoteichoic acid synthesis n=24 linked glucose substituted
   Isohexadecanoyllipoteichoic acid (n=24), linked, unsubstituted + 24 UDPglucose <-> 24 H+ + Isohexadecanoyllipoteichoic acid (n=24), linked, glucose substituted + 24 UDP  (cytosol)
   Genes: SA21264_RS16105 or SA21264_RS14465 or SA21264_RS14460
   MetaNetX MNXR80542

56. Myristoyl-lipoteichoic acid synthesis n=24 unlinked D-alanine substituted
   24 D-alanine + 24 ATP + Myristoyllipoteichoic acid (n=24), linked, unsubstituted -> 24 AMP + 24 H2O + Myristoyllipoteichoic acid (n=24), linked, D-alanine substituted + 24 Diphosphate  (cytosol)
   Genes: SA21264_RS13005
   MetaNetX MNXR94336

57. Palmitoyl-lipoteichoic acid synthesis n=24 unlinked D-alanine substituted
   24 D-alanine + 24 ATP + Palmitoyllipoteichoic acid (n=24), linked, unsubstituted -> 24 AMP + 24 H2O + Palmitoyllipoteichoic acid (n=24), linked, D-alanine substituted + 24 Diphosphate  (cytosol)
   Genes: SA21264_RS13005
   MetaNetX MNXR28773

58. Anteisopentadecanoyl-lipoteichoic acid synthesis n=24 unlinked D-alanine substituted
   Anteisopentadecanoyllipoteichoic acid (n=24), linked, unsubstituted + 24 D-alanine + 24 ATP -> Anteisopentadecanoyllipoteichoic acid (n=24), linked, D-alanine substituted + 24 AMP + 24 H2O + 24 Diphosphate  (cytosol)
   Genes: SA21264_RS13005
   MetaNetX MNXR80543

59. Isotetradecanoyl-lipoteichoic acid synthesis n=24 unlinked D-alanine substituted
   24 D-alanine + 24 ATP + Isotetradecanoyllipoteichoic acid (n=24), linked, unsubstituted -> 24 AMP + 24 H2O + Isotetradecanoyllipoteichoic acid (n=24), linked, D-alanine substituted + 24 Diphosphate  (cytosol)
   Genes: SA21264_RS13005
   MetaNetX MNXR28778

60. Isopentadecanoyl-lipoteichoic acid synthesis n=24 unlinked D-alanine substituted
   24 D-alanine + 24 ATP + Isopentadecanoyllipoteichoic acid (n=24), linked, unsubstituted -> 24 AMP + 24 H2O + Isopentadecanoyllipoteichoic acid (n=24), linked, D-alanine substituted + 24 Diphosphate  (cytosol)
   Genes: SA21264_RS13005
   MetaNetX MNXR28779

61. Isohexadecanoyl-lipoteichoic acid synthesis n=24 unlinked D-alanine substituted
   24 D-alanine + 24 ATP + Isohexadecanoyllipoteichoic acid (n=24), linked, unsubstituted -> 24 AMP + 24 H2O + Isohexadecanoyllipoteichoic acid (n=24), linked, D-alanine substituted + 24 Diphosphate  (cytosol)
   Genes: SA21264_RS13005
   MetaNetX MNXR28781

62. myristoyl-lipoteichoic acid synthesis (n=24), linked, N-acetylglucosamine substituted, EC 2.7.8.-
   Myristoyllipoteichoic acid (n=24), linked, unsubstituted + 24 UDP-N-acetyl-alpha-D-glucosamine(2-) <-> 24 H+ + Myristoyllipoteichoic acid (n=24), linked, N-acetyl-D-glucosamine + 24 UDP  (cytosol)
   Genes: SA21264_RS11860
   MetaNetX MNXR67455

63. palmitoyl-lipoteichoic acid synthesis (n=24), linked, N-acetylglucosamine substituted, EC 2.7.8.-
   Palmitoyllipoteichoic acid (n=24), linked, unsubstituted + 24 UDP-N-acetyl-alpha-D-glucosamine(2-) <-> 24 H+ + Palmitoyllipoteichoic acid (n=24), linked, N-acetyl-D-glucosamine + 24 UDP  (cytosol)
   Genes: SA21264_RS11860
   MetaNetX MNXR67454

64. anteisopentadecanoyl-lipoteichoic acid synthesis (n=24), linked, N-acetylglucosamine substituted, EC 2.7.8.-
   Anteisopentadecanoyllipoteichoic acid (n=24), linked, unsubstituted + 24 UDP-N-acetyl-alpha-D-glucosamine(2-) <-> Anteisopentadecanoyllipoteichoic acid (n=24), linked, N-acetyl-D-glucosamine + 24 H+ + 24 UDP  (cytosol)
   Genes: SA21264_RS11860
   MetaNetX MNXR67461

65. isotetradecanoyl-lipoteichoic acid synthesis (n=24), linked, N-acetylglucosamine substituted, EC 2.7.8.-
   Isotetradecanoyllipoteichoic acid (n=24), linked, unsubstituted + 24 UDP-N-acetyl-alpha-D-glucosamine(2-) <-> 24 H+ + Isotetradecanoyllipoteichoic acid (n=24), linked, N-acetyl-D-glucosamine + 24 UDP  (cytosol)
   Genes: SA21264_RS11860
   MetaNetX MNXR67459

66. isopentadecanoyl-lipoteichoic acid synthesis (n=24), linked, N-acetylglucosamine substituted, EC 2.7.8.-
   Isopentadecanoyllipoteichoic acid (n=24), linked, unsubstituted + 24 UDP-N-acetyl-alpha-D-glucosamine(2-) <-> 24 H+ + Isopentadecanoyllipoteichoic acid (n=24), linked, N-acetyl-D-glucosamine + 24 UDP  (cytosol)
   Genes: SA21264_RS11860
   MetaNetX MNXR67460

67. isohexadecanoyl-lipoteichoic acid synthesis (n=24), linked, N-acetylglucosamine substituted, EC 2.7.8.-
   Isohexadecanoyllipoteichoic acid (n=24), linked, unsubstituted + 24 UDP-N-acetyl-alpha-D-glucosamine(2-) <-> 24 H+ + Isohexadecanoyllipoteichoic acid (n=24), linked, N-acetyl-D-glucosamine + 24 UDP  (cytosol)
   Genes: SA21264_RS11860
   MetaNetX MNXR67462

68. UDP-N-acetylenolpyruvoylglucosamine reductase, EC 1.1.1.158
   H+ + NADPH + UDP-N-acetyl-3-O-(1-carboxyvinyl)-D-glucosamine -> NADP+ + UDP-N-acetylmuramate  (cytosol)
   Genes: SA21264_RS11815
   MetaNetX MNXR55988

69. UDP-N-acetylmuramoyl-L-alanine synthetase, EC 6.3.2.8
   L-alanine + ATP + UDP-N-acetylmuramate -> ADP + H+ + phosphate + UDP-N-acetylmuramoyl-L-alanine  (cytosol)
   Genes: SA21264_RS08535
   MetaNetX MNXR55986

70. UDP-N-acetylmuramoyl-L-alanyl-D-glutamate synthetase, EC 6.3.2.9
   ATP + D-Glutamate + UDP-N-acetylmuramoyl-L-alanine -> ADP + H+ + phosphate + UDP-N-acetylmuramoyl-L-alanyl-D-glutamate  (cytosol)
   Genes: SA21264_RS10340
   MetaNetX MNXR5205

71. UDP-N-acetylmuramoyl-L-alanyl-D-glutamyl-meso-2,6-diaminopimelate synthetase, EC 6.3.2.13
   meso-2,6-Diaminoheptanedioate + ATP + UDP-N-acetylmuramoyl-L-alanyl-D-glutamate -> ADP + H+ + phosphate + UDP-N-acetylmuramoyl-L-alanyl-D-gamma-glutamyl-meso-2,6-diaminopimelate  (cytosol)
   MetaNetX MNXR5186

72. UDP-N-acetylmuramoyl-L-alanyl-D-glutamyl-meso-2,6-diaminopimeloyl-D-alanyl-D-alanine synthetase, EC 6.3.2.15
   D-Alanyl-D-alanine + ATP + UDP-N-acetylmuramoyl-L-alanyl-D-gamma-glutamyl-meso-2,6-diaminopimelate -> ADP + H+ + phosphate + UDP-N-acetylmuramoyl-L-alanyl-D-glutamyl-meso-2,6-diaminopimeloyl-D-alanyl-D-alanine  (cytosol)
   MetaNetX MNXR5251

73. Undecaprenyl diphosphate synthase, EC 2.5.1.31
   Farnesyl diphosphate + 8 Isopentenyl diphosphate -> 8 Diphosphate + Undecaprenyl diphosphate  (cytosol)
   Genes: SA21264_RS17410
   MetaNetX MNXR55990

74. URFGTT, EC 2.1.1.-
   2-Octaprenyl-6-methoxy-1,4-benzoquinone + S-Adenosyl-L-methionine -> 2-Octaprenyl-3-methyl-6-methoxy-1,4-benzoquinone + S-Adenosyl-L-homocysteine + H+  (cytosol)
   Genes: 904746.3.1427_13.peg or 904746.3.2324_13.peg
   MetaNetX MNXR56039

Genes: SA21264_RS11860, SA21264_RS13010, SA21264_RS13015, SA21264_RS13020, SA21264_RS13005, SA21264_RS12375, 904746.3.1555_5_4.peg, SA21264_RS17170, SA21264_RS09955, SA21264_RS17565, SA21264_RS16010, SA21264_RS10345, SA21264_RS11300, SA21264_RS08485, 904746.3.1242_3.peg, 904746.3.381_3.peg, SA21264_RS16105, SA21264_RS14460, SA21264_RS14465, SA21264_RS12585, SA21264_RS12380, SA21264_RS12385, SA21264_RS12590, SA21264_RS13685, SA21264_RS15045, SA21264_RS10340, SA21264_RS08535, SA21264_RS11815, SA21264_RS04385, SA21264_RS17410, 904746.3.1427_13.peg, 904746.3.2324_13.peg